One subsystem of EMBL GEMs Eubacterium plexicaudatum ASF492, a genome-scale metabolic model of Eubacterium plexicaudatum ASF492: 6 reactions and 4 genes.
The model file names no subsystems; reactions are grouped by the subsystem or pathway that their identifiers have in BiGG, VMH, KEGG or MetaCyc, so a group may be only a fragment of its pathway.

- 4-Amino-5-hydroxymethyl-2-methylpyrimidine + CTP → 4-Amino-2-methyl-5-phosphomethylpyrimidine + CDP + H+ in the cytosol. Hydroxymethylpyrimidine kinase (CTP), encoded by WP_004053719.1.
- 4-Amino-5-hydroxymethyl-2-methylpyrimidine + UTP → 4-Amino-2-methyl-5-phosphomethylpyrimidine + H+ + UDP in the cytosol. Hydroxymethylpyrimidine kinase (UTP), encoded by WP_004053719.1.
- 4-Amino-5-hydroxymethyl-2-methylpyrimidine + GTP → 4-Amino-2-methyl-5-phosphomethylpyrimidine + GDP + H+ in the cytosol. Hydroxymethylpyrimidine kinase (GTP), encoded by WP_004053719.1.
- D-4'-Phosphopantothenate + CTP + L-Cysteine → N-((R)-4-Phosphopantothenoyl)-L-cysteine + CDP + H+ + Phosphate in the cytosol. Phosphopantothenate-cysteine ligase (EC 6.3.2.5), encoded by WP_004061158.1.
- 2 S-Adenosyl-L-methionine + Coproporphyrinogen III + 2 NADPH + 2 Ferredoxin (oxidized form 4:2) → 2 CO2 + 2 5'-Deoxyadenosine + 2 H+ + 2 L-Methionine + 2 NADP+ + Protoporphyrinogen IX + 2 Ferredoxin (reduced form 4:2) in the cytosol. Oxygen Independent coproporphyrinogen-III oxidase, encoded by WP_004065732.1.
- 2-C-methyl-D-erythritol 2,4-cyclodiphosphate + H+ + Ferredoxin (reduced form 4:2) → 1-hydroxy-2-methyl-2-(E)-butenyl 4-diphosphate + H2O + Ferredoxin (oxidized form 4:2) in the cytosol. 2C-methyl-D-erythritol 2,4 cyclodiphosphate dehydratase, encoded by WP_040470892.1.

Genes: WP_004065732.1, WP_004053719.1, WP_040470892.1, WP_004061158.1

Subsystem: Vitamins and Cofactor Biosynthesis